flavonol biosynthesis in an organism or community that the file does not name
Subsystem of Soybean_GSMM (LucianaMartins26/DielModels), a genome-scale metabolic model of an organism or community that the file does not name. It holds 6 reactions and 6 genes.
The model file names no subsystems; reactions are grouped by the subsystem or pathway that their identifiers have in BiGG, VMH, KEGG or MetaCyc, so a group may be only a fragment of its pathway.

reaction | equation | compartment | EC | gene rule | PMID
(+)-dihydrokaempferol 3'-hydroxylase | (+)-dihydrokaempferol + NADPH + oxygen → (+)-taxifolin + NADP+ + H2O | cytosol | - | GN7V-50174 or GN7V-57868 or GN7V-51625 | -
(+)-taxifolin 5'-hydroxylase | (+)-taxifolin + NADPH + oxygen + H+ → dihydromyricetin + NADP+ + H2O | cytosol | - | - | -
dihydroflavonol,2-oxoglutarate:oxygen oxidoreductase | 2-oxoglutarate + dihydromyricetin + oxygen → CO2 + myricetin + succinate + H2O | cytosol | - | - | -
dihydroflavonol,2-oxoglutarate:oxygen oxidoreductase | 2-oxoglutarate + (+)-taxifolin + oxygen → CO2 + quercetin + succinate + H2O | cytosol | - | GN7V-40976 | -
dihydroflavonol,2-oxoglutarate:oxygen oxidoreductase | 2-oxoglutarate + (+)-dihydrokaempferol + oxygen → CO2 + kaempferol + H+ + succinate + H2O | cytosol | - | GN7V-40976 or GN7V-59031 or GN7V-58966 | -
(+)-dihydrokaempferol 3',5'-hydroxylase | (+)-dihydrokaempferol + 2 NADPH + 2 oxygen + H+ → dihydromyricetin + 2 NADP+ + 2 H2O | cytosol | - | - | -

Genes: GN7V-50174, GN7V-57868, GN7V-51625, GN7V-40976, GN7V-59031, GN7V-58966